Phenylalanine, tyrosine and tryptophan biosynthesis in an organism or community that the file does not name
Subsystem of SRR9205756.asm1 (Gibbons-Lab/2021_microbiome_course_data), a genome-scale metabolic model of an organism or community that the file does not name. It holds 3 reactions and 3 genes.
The model file names no subsystems; reactions are grouped by the subsystem or pathway that their identifiers have in BiGG, VMH, KEGG or MetaCyc, so a group may be only a fragment of its pathway.

reaction | equation | compartment | EC | gene rule | PMID
ANS2: Anthranilate synthase 2 | Chorismate + Ammonium -> Anthranilate + H2O + H+ + Pyruvate | cytosol | 4.1.3.27 | k141_82_86 or k141_82_87 or (k141_82_86 and k141_82_87) | -
QUIDHy: Quinate dehydrogenase  NADP | Nicotinamide adenine dinucleotide phosphate + Quinate <-> 3-Dehydroquinate + H+ + Nicotinamide adenine dinucleotide phosphate - reduced | cytosol | - | k141_10_134 | -
SKDH_1 | 3-Dehydroshikimate + H+ + Nicotinamide adenine dinucleotide - reduced -> Nicotinamide adenine dinucleotide + Shikimate | cytosol | - | - | -

Genes: k141_82_86, k141_82_87, k141_10_134